Microbial metabolism in diverse environments - Streptomyces longhuiensis (part 1 of 3)
KEGG pathway slon01120
Organism: Streptomyces longhuiensis (Prokaryotes > Bacteria > Actinomycetota > Streptomyces)
Projected from a reference pathway through KEGG orthologs, so not all of it need apply to this organism.
Class: Pathway map

[Pentose phosphate pathway (Pentose phosphate cycle) (module M00004, complete in this genome)]
1) beta-D-Glucose 6-phosphate <=> D-Glucono-1,5-lactone 6-phosphate. beta-D-Glucose 6-phosphate + NADP+ <=> D-Glucono-1,5-lactone 6-phosphate + NADPH + H+ (R02736, EC 1.1.1.363, 1.1.1.49). Catalysed by glucose-6-phosphate 1-dehydrogenase: zwf (LGI35_11750), zwf (LGI35_13325). Alternatively: beta-D-Glucose 6-phosphate + NAD+ <=> D-Glucono-1,5-lactone 6-phosphate + NADH + H+ (R10907, EC 1.1.1.363). Catalysed by glucose-6-phosphate 1-dehydrogenase: zwf.
2) D-Glucono-1,5-lactone 6-phosphate <=> 6-Phospho-D-gluconate. D-Glucono-1,5-lactone 6-phosphate + H2O <=> 6-Phospho-D-gluconate (R02035, EC 3.1.1.31). Catalysed by 6-phosphogluconolactonase: pgl (LGI35_13335); 6-phosphogluconolactonase: LGI35_35105.
3) 6-Phospho-D-gluconate <=> D-Ribulose 5-phosphate. 6-Phospho-D-gluconate + NADP+ <=> D-Ribulose 5-phosphate + CO2 + NADPH + H+ (R01528, EC 1.1.1.44). Catalysed by 6-phosphogluconate dehydrogenase: gnd (LGI35_11735), gnd (LGI35_23255), gndA (LGI35_37610). Alternatively: 6-Phospho-D-gluconate + NAD+ <=> D-Ribulose 5-phosphate + CO2 + NADH + H+ (R10221, EC 1.1.1.343). Catalysed by 6-phosphogluconate dehydrogenase: gnd, gndA.
4) D-Ribulose 5-phosphate <=> D-Xylulose 5-phosphate (R01529, EC 5.1.3.1). Catalysed by ribulose-phosphate 3-epimerase: rpe (LGI35_10495).
5) From the product of step 3: D-Ribulose 5-phosphate <=> D-Ribose 5-phosphate. D-Ribose 5-phosphate <=> D-Ribulose 5-phosphate (R01056, EC 5.3.1.6). Catalysed by ribose 5-phosphate isomerase B: LGI35_17100.
6) D-Ribose 5-phosphate + D-Xylulose 5-phosphate <=> Sedoheptulose 7-phosphate + D-Glyceraldehyde 3-phosphate. Sedoheptulose 7-phosphate + D-Glyceraldehyde 3-phosphate <=> D-Ribose 5-phosphate + D-Xylulose 5-phosphate (R01641, EC 2.2.1.1). Catalysed by transketolase: tkt (LGI35_11760), tkt (LGI35_13315), LGI35_35750, LGI35_35755.
7) Sedoheptulose 7-phosphate + D-Glyceraldehyde 3-phosphate <=> D-Erythrose 4-phosphate + D-Fructose 6-phosphate (R08575, EC 2.2.1.2). Catalysed by transaldolase: tal (LGI35_11755), tal (LGI35_13320).
8) D-Erythrose 4-phosphate + D-Xylulose 5-phosphate <=> D-Fructose 6-phosphate + D-Glyceraldehyde 3-phosphate. D-Fructose 6-phosphate + D-Glyceraldehyde 3-phosphate <=> D-Erythrose 4-phosphate + D-Xylulose 5-phosphate (R01067, EC 2.2.1.1). Catalysed by transketolase: tkt, LGI35_35750, LGI35_35755.
9) D-Fructose 6-phosphate <=> alpha-D-Glucose 6-phosphate. alpha-D-Glucose 6-phosphate <=> D-Fructose 6-phosphate (R13199, EC 5.3.1.9). Catalysed by glucose-6-phosphate isomerase: pgi (LGI35_11740), pgi (LGI35_13345).
10) alpha-D-Glucose 6-phosphate <=> beta-D-Glucose 6-phosphate (R02739, EC 5.3.1.9). Catalysed by glucose-6-phosphate isomerase: pgi.

[Trans-cinnamate degradation, trans-cinnamate => acetyl-CoA (module M00545, complete in this genome)]
1) trans-Cinnamate <=> cis-3-(3-Carboxyethenyl)-3,5-cyclohexadiene-1,2-diol. trans-Cinnamate + Oxygen + NADH + H+ <=> cis-3-(3-Carboxyethenyl)-3,5-cyclohexadiene-1,2-diol + NAD+ (R06783, EC 1.14.12.19). Catalysed by 3-phenylpropionate/trans-cinnamate dioxygenase ferredoxin reductase component: LGI35_14450, LGI35_16330, LGI35_31645, LGI35_40725.
2) cis-3-(3-Carboxyethenyl)-3,5-cyclohexadiene-1,2-diol <=> trans-2,3-Dihydroxycinnamate. Reaction R06785. No gene is listed for this step.
3) From the substrate of step 1: trans-Cinnamate => trans-3-Hydroxycinnamate. Reaction R06781. No gene is listed for this step.
4) trans-3-Hydroxycinnamate <=> trans-2,3-Dihydroxycinnamate. trans-3-Hydroxycinnamate + Oxygen + NADH + H+ <=> trans-2,3-Dihydroxycinnamate + H2O + NAD+ (R06787, EC 1.14.13.127). Catalysed by 3-(3-hydroxy-phenyl)propionate hydroxylase: LGI35_31565.
5) trans-2,3-Dihydroxycinnamate <=> 2-Hydroxy-6-ketononatrienedioate. trans-2,3-Dihydroxycinnamate + Oxygen <=> 2-Hydroxy-6-ketononatrienedioate (R06788, EC 1.13.11.16). Catalysed by 2,3-dihydroxyphenylpropionate 1,2-dioxygenase: LGI35_42250.
6) 2-Hydroxy-6-ketononatrienedioate <=> 2-Hydroxy-2,4-pentadienoate. 2-Hydroxy-6-ketononatrienedioate + H2O <=> 2-Hydroxy-2,4-pentadienoate + Fumarate (R06789, EC 3.7.1.14). Catalysed by 2-hydroxy-6-oxonona-2,4-dienedioate hydrolase: LGI35_42220, LGI35_42225.
7) 2-Hydroxy-2,4-pentadienoate <=> 4-Hydroxy-2-oxopentanoate. 2-Hydroxy-2,4-pentadienoate + H2O <=> 4-Hydroxy-2-oxopentanoate (R02601, EC 4.2.1.80). Catalysed by 2-keto-4-pentenoate hydratase: LGI35_13885, LGI35_42270.
8) 4-Hydroxy-2-oxopentanoate <=> Acetaldehyde. Acetaldehyde + Pyruvate <=> 4-Hydroxy-2-oxopentanoate (R00750, EC 4.1.3.39). Catalysed by 4-hydroxy 2-oxovalerate aldolase: dmpG (LGI35_13875), dmpG (LGI35_42280).
9) Acetaldehyde <=> Acetyl-CoA. Acetaldehyde + CoA + NAD+ <=> Acetyl-CoA + NADH + H+ (R00228, EC 1.2.1.10). Catalysed by acetaldehyde dehydrogenase: LGI35_13880, LGI35_42275.

[Ectoine biosynthesis, aspartate => ectoine (module M00033, complete in this genome)]
1) L-Aspartate <=> 4-Phospho-L-aspartate. ATP + L-Aspartate <=> ADP + 4-Phospho-L-aspartate (R00480, EC 2.7.2.4). Catalysed by aspartate kinase: LGI35_24285.
2) 4-Phospho-L-aspartate <=> L-Aspartate 4-semialdehyde. L-Aspartate 4-semialdehyde + Orthophosphate + NADP+ <=> 4-Phospho-L-aspartate + NADPH + H+ (R02291, EC 1.2.1.11). Catalysed by aspartate-semialdehyde dehydrogenase: LGI35_17185, LGI35_24290.
3) L-Aspartate 4-semialdehyde <=> L-2,4-Diaminobutanoate. L-Glutamate + L-Aspartate 4-semialdehyde <=> 2-Oxoglutarate + L-2,4-Diaminobutanoate (R06977, EC 2.6.1.76). Catalysed by diaminobutyrate-2-oxoglutarate transaminase: ectB (LGI35_12955), LGI35_31940.
4) L-2,4-Diaminobutanoate <=> N(gamma)-Acetyldiaminobutyrate. L-2,4-Diaminobutanoate + Acetyl-CoA <=> N(gamma)-Acetyldiaminobutyrate + CoA (R06978, EC 2.3.1.178). Catalysed by L-2,4-diaminobutyric acid acetyltransferase: ectA (LGI35_12950).
5) N(gamma)-Acetyldiaminobutyrate <=> Ectoine. N(gamma)-Acetyldiaminobutyrate <=> H2O + Ectoine (R06979, EC 4.2.1.108). Catalysed by L-ectoine synthase: LGI35_12960.

[Assimilatory sulfate reduction, sulfate => H2S (module M00176, complete in this genome)]
1) Sulfate <=> Adenylyl sulfate. ATP + Sulfate <=> Diphosphate + Adenylyl sulfate (R00529, EC 2.7.7.4). Catalysed by sulfate adenylyltransferase subunit 1: LGI35_33365; sulfate adenylyltransferase subunit 2: cysD (LGI35_33370).
2) Adenylyl sulfate <=> 3'-Phosphoadenylyl sulfate. ATP + Adenylyl sulfate <=> ADP + 3'-Phosphoadenylyl sulfate (R00509, EC 2.7.1.25). Catalysed by adenylylsulfate kinase: cysC (LGI35_33375).
3) 3'-Phosphoadenylyl sulfate <=> Sulfite. Thioredoxin + 3'-Phosphoadenylyl sulfate <=> Thioredoxin disulfide + Sulfite + Adenosine 3',5'-bisphosphate (R02021, EC 1.8.4.8). Catalysed by phosphoadenosine phosphosulfate reductase: LGI35_33380.
4) Sulfite <=> Hydrogen sulfide. Hydrogen sulfide + 6 Oxidized ferredoxin + 3 H2O <=> Sulfite + 6 Reduced ferredoxin + 6 H+ (R00859, EC 1.8.7.1). Catalysed by sulfite reductase (ferredoxin): LGI35_33390.

[Phosphate acetyltransferase-acetate kinase pathway, acetyl-CoA => acetate (module M00579, complete in this genome)]
1) Acetyl-CoA <=> Acetyl phosphate. Acetyl-CoA + Orthophosphate <=> CoA + Acetyl phosphate (R00230, EC 2.3.1.8). Catalysed by phosphate acetyltransferase: pta (LGI35_29720).
2) Acetyl phosphate <=> Acetate. ATP + Acetate <=> ADP + Acetyl phosphate (R00315, EC 2.7.2.1). Catalysed by acetate kinase: LGI35_00845, LGI35_29715.

[CAM (Crassulacean acid metabolism), dark (module M00168, complete in this genome)]
1) Phosphoenolpyruvate + CO2 <=> Oxaloacetate. Orthophosphate + Oxaloacetate <=> H2O + Phosphoenolpyruvate + CO2 (R00345, EC 4.1.1.31). Catalysed by phosphoenolpyruvate carboxylase: ppc (LGI35_20120).
2) Oxaloacetate <=> (S)-Malate. (S)-Malate + NAD+ <=> Oxaloacetate + NADH + H+ (R00342, EC 1.1.1.37). Catalysed by malate dehydrogenase: LGI35_27000.

[Reductive citrate cycle (Arnon-Buchanan cycle) (module M00173, partly present)]
1) Acetyl-CoA <=> Pyruvate. 2 Reduced ferredoxin + Acetyl-CoA + CO2 + 2 H+ <=> 2 Oxidized ferredoxin + Pyruvate + CoA (R01196, EC 1.2.7.11). Catalysed by 2-oxoglutarate/2-oxoacid ferredoxin oxidoreductase subunit alpha: LGI35_26025, LGI35_31870; 2-oxoglutarate/2-oxoacid ferredoxin oxidoreductase subunit beta: LGI35_26020, LGI35_31875.
2) Pyruvate <=> Phosphoenolpyruvate. ATP + Pyruvate + Orthophosphate <=> AMP + Phosphoenolpyruvate + Diphosphate (R00206, EC 2.7.9.1). Catalysed by pyruvate, orthophosphate dikinase: ppdK (LGI35_16440).
3) Phosphoenolpyruvate <=> Oxaloacetate. Reaction R00345 (ppc), as in step 1 of module M00168.
  Alternative to steps 2-3: Pyruvate <=> Oxaloacetate. ATP + Pyruvate + HCO3- <=> ADP + Orthophosphate + Oxaloacetate (R00344, EC 6.4.1.1). Catalysed by pyruvate carboxylase: LGI35_05000.
4) Oxaloacetate <=> (S)-Malate. Reaction R00342 (LGI35_27000), as in step 2 of module M00168.
5) (S)-Malate <=> Fumarate. (S)-Malate <=> Fumarate + H2O (R01082, EC 4.2.1.2). Catalysed by fumarate hydratase, class I: LGI35_28085; fumarate hydratase, class II: LGI35_28075.
6) Fumarate <=> Succinate. Quinone + Succinate <=> Hydroquinone + Fumarate (R02164, EC 1.3.5.1). Catalysed by succinate dehydrogenase flavoprotein subunit: sdhA (LGI35_27205), LGI35_28245, LGI35_37910; succinate dehydrogenase iron-sulfur subunit: LGI35_27200, LGI35_28240, LGI35_37915; succinate dehydrogenase cytochrome b subunit: LGI35_37905.
7) Succinate <=> Succinyl-CoA. ATP + Succinate + CoA <=> ADP + Orthophosphate + Succinyl-CoA (R00405, EC 6.2.1.5). Catalysed by succinyl-CoA synthetase alpha subunit: sucD (LGI35_26950), sucD (LGI35_34910); succinyl-CoA synthetase beta subunit: sucC (LGI35_26945), sucC (LGI35_34905).
8) Succinyl-CoA <=> 2-Oxoglutarate. 2 Reduced ferredoxin + Succinyl-CoA + CO2 + 2 H+ <=> 2 Oxidized ferredoxin + 2-Oxoglutarate + CoA (R01197, EC 1.2.7.11, 1.2.7.3). Catalysed by 2-oxoglutarate/2-oxoacid ferredoxin oxidoreductase subunit alpha: LGI35_26025, LGI35_31870; 2-oxoglutarate/2-oxoacid ferredoxin oxidoreductase subunit beta: LGI35_26020, LGI35_31875.
9) 2-Oxoglutarate <=> Isocitrate. Isocitrate + NADP+ <=> 2-Oxoglutarate + CO2 + NADPH + H+ (R00267, EC 1.1.1.42). Catalysed by isocitrate dehydrogenase: LGI35_08930.
10) Isocitrate <=> cis-Aconitate. Isocitrate <=> cis-Aconitate + H2O (R01900, EC 4.2.1.3). Catalysed by aconitate hydratase: acnA (LGI35_32750).
11) cis-Aconitate <=> Citrate. Citrate <=> cis-Aconitate + H2O (R01325, EC 4.2.1.3). Catalysed by aconitate hydratase: acnA.
12) Citrate <=> (3S)-Citryl-CoA. Reaction R01322. No gene is listed for this step.
13) (3S)-Citryl-CoA <=> Oxaloacetate + Acetyl-CoA. Reaction R00354. No gene is listed for this step.

[Reductive pentose phosphate cycle (Calvin cycle) (module M00165, partly present)]
1) CO2 + D-Ribulose 1,5-bisphosphate <=> 3-Phospho-D-glycerate. Reaction R00024. No gene is listed for this step.
2) 3-Phospho-D-glycerate <=> 3-Phospho-D-glyceroyl phosphate. ATP + 3-Phospho-D-glycerate <=> ADP + 3-Phospho-D-glyceroyl phosphate (R01512, EC 2.7.2.3). Catalysed by phosphoglycerate kinase: LGI35_13365.
3) 3-Phospho-D-glyceroyl phosphate <=> D-Glyceraldehyde 3-phosphate. D-Glyceraldehyde 3-phosphate + Orthophosphate + NAD+ <=> 3-Phospho-D-glyceroyl phosphate + NADH + H+ (R01061, EC 1.2.1.12). Catalysed by glyceraldehyde 3-phosphate dehydrogenase (phosphorylating): gap (LGI35_02975), gap (LGI35_13370), LGI35_37185.
4) D-Glyceraldehyde 3-phosphate <=> Glycerone phosphate (R01015, EC 5.3.1.1). Catalysed by triosephosphate isomerase (TIM): tpiA (LGI35_13360).
5) D-Glyceraldehyde 3-phosphate + Glycerone phosphate <=> D-Fructose 1,6-bisphosphate. D-Fructose 1,6-bisphosphate <=> Glycerone phosphate + D-Glyceraldehyde 3-phosphate (R01068, EC 4.1.2.13). Catalysed by fructose-bisphosphate aldolase, class II: LGI35_08500, fbaA (LGI35_24145).
6) D-Fructose 1,6-bisphosphate <=> D-Fructose 6-phosphate. D-Fructose 1,6-bisphosphate + H2O <=> D-Fructose 6-phosphate + Orthophosphate (R00762, EC 3.1.3.11). Catalysed by fructose-1,6-bisphosphatase II: glpX (LGI35_28100).
7) D-Fructose 6-phosphate + D-Glyceraldehyde 3-phosphate <=> D-Erythrose 4-phosphate + D-Xylulose 5-phosphate. Reaction R01067 (tkt, LGI35_35750, LGI35_35755), as in step 8 of module M00004.
8) D-Erythrose 4-phosphate + Glycerone phosphate <=> Sedoheptulose 1,7-bisphosphate. Sedoheptulose 1,7-bisphosphate <=> Glycerone phosphate + D-Erythrose 4-phosphate (R01829, EC 4.1.2.13). Catalysed by fructose-bisphosphate aldolase, class II: LGI35_08500, fbaA.
9) From the product of step 7: D-Erythrose 4-phosphate + D-Fructose 6-phosphate <=> Sedoheptulose 7-phosphate + D-Glyceraldehyde 3-phosphate. Reaction R08575 (tal), as in step 7 of module M00004.
10) From the product of step 8: Sedoheptulose 1,7-bisphosphate <=> Sedoheptulose 7-phosphate. Reaction R01845. No gene is listed for this step.
11) Sedoheptulose 7-phosphate + D-Glyceraldehyde 3-phosphate <=> D-Ribose 5-phosphate + D-Xylulose 5-phosphate. Reaction R01641 (tkt, LGI35_35750, LGI35_35755), as in step 6 of module M00004.
12) D-Ribose 5-phosphate <=> D-Ribulose 5-phosphate. Reaction R01056 (LGI35_17100), as in step 5 of module M00004.
13) From the product of step 11: D-Xylulose 5-phosphate <=> D-Ribulose 5-phosphate. Reaction R01529 (rpe), as in step 4 of module M00004.
14) D-Ribulose 5-phosphate <=> D-Ribulose 1,5-bisphosphate. Reaction R01523. No gene is listed for this step.

[Lysine degradation, bacteria, L-lysine => glutarate => succinate/acetyl-CoA (module M00957, partly present)]
1) L-Lysine <=> 5-Aminopentanamide. L-Lysine + Oxygen <=> 5-Aminopentanamide + CO2 + H2O (R00449, EC 1.13.12.2). Catalysed by lysine 2-monooxygenase: LGI35_10455.
2) 5-Aminopentanamide <=> 5-Aminopentanoate. 5-Aminopentanamide + H2O <=> 5-Aminopentanoate + Ammonia (R02273, EC 3.5.1.30). Catalysed by 5-aminopentanamidase: LGI35_10460.
3) 5-Aminopentanoate <=> 5-Oxopentanoate. 5-Aminopentanoate + 2-Oxoglutarate <=> 5-Oxopentanoate + L-Glutamate (R02274, EC 2.6.1.48). Catalysed by 4-aminobutyrate aminotransferase / (S)-3-amino-2-methylpropionate transaminase / 5-aminovalerate transaminase: gabT (LGI35_31020).
4) 5-Oxopentanoate <=> Glutarate. 5-Oxopentanoate + NAD+ + H2O <=> Glutarate + NADH + H+ (R02401, EC 1.2.1.20). Catalysed by succinate-semialdehyde dehydrogenase / glutarate-semialdehyde dehydrogenase: LGI35_00315, LGI35_02755, LGI35_26795, LGI35_37060, LGI35_37460, LGI35_38855, LGI35_41960.
5) Glutarate + 2-Oxoglutarate <=> (S)-2-Hydroxyglutarate + Succinate. Reaction R12216. No gene is listed for this step.
6) (S)-2-Hydroxyglutarate <=> 2-Oxoglutarate. (S)-2-Hydroxyglutarate + Quinone <=> 2-Oxoglutarate + Hydroquinone (R12217, EC 1.1.5.13). Catalysed by (S)-2-hydroxyglutarate dehydrogenase: lhgO (LGI35_22250).
7) From the product of step 4: Glutarate <=> Glutaryl-CoA. Reaction R13035. No gene is listed for this step.
8) Glutaryl-CoA <=> Crotonoyl-CoA. Glutaryl-CoA + Electron-transferring flavoprotein <=> Crotonoyl-CoA + Reduced electron-transferring flavoprotein + CO2 (R02488, EC 1.3.8.6). Catalysed by glutaryl-CoA dehydrogenase: LGI35_15485.
9) Crotonoyl-CoA <=> (S)-3-Hydroxybutanoyl-CoA. (S)-3-Hydroxybutanoyl-CoA <=> Crotonoyl-CoA + H2O (R03026, EC 4.2.1.17). Catalysed by enoyl-CoA hydratase: LGI35_29910; 3-hydroxyacyl-CoA dehydrogenase / enoyl-CoA hydratase / 3-hydroxybutyryl-CoA epimerase: LGI35_35340.
10) (S)-3-Hydroxybutanoyl-CoA <=> Acetoacetyl-CoA. (S)-3-Hydroxybutanoyl-CoA + NAD+ <=> Acetoacetyl-CoA + NADH + H+ (R01975, EC 1.1.1.35). Catalysed by 3-hydroxyacyl-CoA dehydrogenase / enoyl-CoA hydratase / 3-hydroxybutyryl-CoA epimerase: LGI35_35340.
11) Acetoacetyl-CoA <=> Acetyl-CoA. 2 Acetyl-CoA <=> CoA + Acetoacetyl-CoA (R00238, EC 2.3.1.16, 2.3.1.9). Catalysed by acetyl-CoA C-acetyltransferase: LGI35_07670, LGI35_13935, LGI35_15650, LGI35_19885, LGI35_25760, LGI35_29605, LGI35_35335, LGI35_41890; acetyl-CoA acyltransferase: LGI35_09780, LGI35_15480, LGI35_32870, LGI35_39750, LGI35_39805.

[Phenylacetate degradation, phenylaxetate => acetyl-CoA/succinyl-CoA (module M00878, partly present)]
1) Phenylacetic acid <=> Phenylacetyl-CoA. ATP + Phenylacetic acid + CoA <=> AMP + Diphosphate + Phenylacetyl-CoA (R02539, EC 6.2.1.30). Catalysed by phenylacetate-CoA ligase: paaF (LGI35_07700).
2) Phenylacetyl-CoA <=> 2-(1,2-Epoxy-1,2-dihydrophenyl)acetyl-CoA. Phenylacetyl-CoA + Oxygen + NADPH + H+ <=> 2-(1,2-Epoxy-1,2-dihydrophenyl)acetyl-CoA + H2O + NADP+ (R09838, EC 1.14.13.149). Catalysed by ring-1,2-phenylacetyl-CoA epoxidase subunit PaaA: paaA (LGI35_23455); ring-1,2-phenylacetyl-CoA epoxidase subunit PaaB: paaB (LGI35_23450); ring-1,2-phenylacetyl-CoA epoxidase subunit PaaC: paaC (LGI35_23445); ring-1,2-phenylacetyl-CoA epoxidase subunit PaaD: paaJ (LGI35_23440).
3) 2-(1,2-Epoxy-1,2-dihydrophenyl)acetyl-CoA <=> 2-Oxepin-2(3H)-ylideneacetyl-CoA (R09837, EC 5.3.3.18). Catalysed by 2-(1,2-epoxy-1,2-dihydrophenyl)acetyl-CoA isomerase: LGI35_20965, LGI35_28425.
4) 2-Oxepin-2(3H)-ylideneacetyl-CoA <=> 3-Oxo-5,6-dehydrosuberyl-CoA semialdehyde. Reaction R09836. No gene is listed for this step.
5) 3-Oxo-5,6-dehydrosuberyl-CoA semialdehyde <=> 3-Oxo-5,6-dehydrosuberyl-CoA. Reaction R09820. No gene is listed for this step.
6) 3-Oxo-5,6-dehydrosuberyl-CoA <=> 5-Carboxy-2-pentenoyl-CoA. 3-Oxo-5,6-dehydrosuberyl-CoA + CoA <=> 5-Carboxy-2-pentenoyl-CoA + Acetyl-CoA (R09839, EC 2.3.1.223). Catalysed by 2-(1,2-epoxy-1,2-dihydrophenyl)acetyl-CoA isomerase: LGI35_20965, LGI35_28425.
7) 5-Carboxy-2-pentenoyl-CoA <=> (3S)-3-Hydroxyadipyl-CoA. 5-Carboxy-2-pentenoyl-CoA + H2O <=> (3S)-3-Hydroxyadipyl-CoA (R06942, EC 4.2.1.17). Catalysed by enoyl-CoA hydratase: LGI35_29910; 3-hydroxyacyl-CoA dehydrogenase / enoyl-CoA hydratase / 3-hydroxybutyryl-CoA epimerase: LGI35_35340.
8) (3S)-3-Hydroxyadipyl-CoA <=> 3-Oxoadipyl-CoA. (3S)-3-Hydroxyadipyl-CoA + NAD+ <=> 3-Oxoadipyl-CoA + NADH + H+ (R06941, EC 1.1.1.157, 1.1.1.35). Catalysed by 3-hydroxybutyryl-CoA dehydrogenase: LGI35_08975, LGI35_11110, LGI35_23480, LGI35_23860, LGI35_29535; 3-hydroxyacyl-CoA dehydrogenase / enoyl-CoA hydratase / 3-hydroxybutyryl-CoA epimerase: LGI35_35340.
9) 3-Oxoadipyl-CoA <=> Succinyl-CoA. Succinyl-CoA + Acetyl-CoA <=> CoA + 3-Oxoadipyl-CoA (R00829, EC 2.3.1.16). Catalysed by acetyl-CoA acyltransferase: LGI35_09780, LGI35_15480, LGI35_32870, LGI35_39750, LGI35_39805.

[F420 biosynthesis, archaea (module M00378, partly present)]
1) 5-Amino-6-(1-D-ribitylamino)uracil <=> 5-Amino-5-(4-hydroxybenzyl)-6-(D-ribitylimino)-5,6-dihydrouracil. 5-Amino-6-(1-D-ribitylamino)uracil + L-Tyrosine + S-Adenosyl-L-methionine <=> 5-Amino-5-(4-hydroxybenzyl)-6-(D-ribitylimino)-5,6-dihydrouracil + Iminoglycine + L-Methionine + 5'-Deoxyadenosine (R12161, EC 2.5.1.147). Catalysed by FO synthase: LGI35_20770.
2) 5-Amino-5-(4-hydroxybenzyl)-6-(D-ribitylimino)-5,6-dihydrouracil <=> 7,8-Didemethyl-8-hydroxy-5-deazariboflavin. 5-Amino-5-(4-hydroxybenzyl)-6-(D-ribitylimino)-5,6-dihydrouracil + S-Adenosyl-L-methionine <=> 7,8-Didemethyl-8-hydroxy-5-deazariboflavin + Ammonia + L-Methionine + 5'-Deoxyadenosine (R12162, EC 4.3.1.32). Catalysed by FO synthase: LGI35_20770.
3) New starting compound: (2S)-2-Phospholactate <=> (2S)-Lactyl-2-diphospho-5'-guanosine. (2S)-2-Phospholactate + GTP <=> (2S)-Lactyl-2-diphospho-5'-guanosine + Diphosphate (R09397, EC 2.7.7.68). Catalysed by 2-phospho-L-lactate/phosphoenolpyruvate guanylyltransferase: cofC (LGI35_30525).
4) (2S)-Lactyl-2-diphospho-5'-guanosine + 7,8-Didemethyl-8-hydroxy-5-deazariboflavin <=> Coenzyme F420-0. 7,8-Didemethyl-8-hydroxy-5-deazariboflavin + (2S)-Lactyl-2-diphospho-5'-guanosine <=> Coenzyme F420-0 + GMP (R09398, EC 2.7.8.28). Catalysed by LPPG:FO 2-phospho-L-lactate transferase: cofD (LGI35_19605).
5) Coenzyme F420-0 <=> Coenzyme F420-1. Coenzyme F420-0 + GTP + L-Glutamate <=> Coenzyme F420-1 + GDP + Orthophosphate (R09399, EC 6.3.2.31). Catalysed by dehydro coenzyme F420 reductase / coenzyme F420-0:L-glutamate ligase / coenzyme F420-1:gamma-L-glutamate ligase: LGI35_19610.
6) Coenzyme F420-1 <=> Coenzyme F420. Coenzyme F420-1 + GTP + L-Glutamate <=> Coenzyme F420 + GDP + Orthophosphate (R09400, EC 6.3.2.34). Catalysed by dehydro coenzyme F420 reductase / coenzyme F420-0:L-glutamate ligase / coenzyme F420-1:gamma-L-glutamate ligase: LGI35_19610.

[Semi-phosphorylative Entner-Doudoroff pathway, gluconate => glycerate-3P (module M00308, partly present)]
1) D-Gluconic acid <=> 2-Dehydro-3-deoxy-D-gluconate. Reaction R01538. No gene is listed for this step.
2) 2-Dehydro-3-deoxy-D-gluconate <=> 2-Dehydro-3-deoxy-6-phospho-D-gluconate. ATP + 2-Dehydro-3-deoxy-D-gluconate <=> ADP + 2-Dehydro-3-deoxy-6-phospho-D-gluconate (R01541, EC 2.7.1.45). Catalysed by 2-dehydro-3-deoxygluconokinase: LGI35_15845, LGI35_27805.
3) 2-Dehydro-3-deoxy-6-phospho-D-gluconate <=> D-Glyceraldehyde 3-phosphate + Pyruvate (R05605, EC 4.1.2.14). Catalysed by 2-dehydro-3-deoxyphosphogluconate aldolase / (4S)-4-hydroxy-2-oxoglutarate aldolase: eda (LGI35_15405), LGI35_15840, LGI35_37180.
4) D-Glyceraldehyde 3-phosphate <=> 3-Phospho-D-glyceroyl phosphate. Reaction R01061 (gap, LGI35_37185), as in step 3 of module M00165.
5) 3-Phospho-D-glyceroyl phosphate <=> 3-Phospho-D-glycerate. Reaction R01512 (LGI35_13365), as in step 2 of module M00165.

[Nicotinate degradation, nicotinate => fumarate (module M00622, partly present)]
1) Nicotinate <=> 6-Hydroxynicotinate. Reaction R09473. No gene is listed for this step.
2) 6-Hydroxynicotinate <=> 2,5-Dihydroxypyridine. Reaction R08764. No gene is listed for this step.
3) 2,5-Dihydroxypyridine <=> N-Formylmaleamic acid. 2,5-Dihydroxypyridine + Oxygen <=> N-Formylmaleamic acid (R09125, EC 1.13.11.9). Catalysed by 2,5-dihydroxypyridine 5,6-dioxygenase: LGI35_43460.
4) N-Formylmaleamic acid <=> Maleamate. N-Formylmaleamic acid + H2O <=> Maleamate + Formate (R09126, EC 3.5.1.106). Catalysed by N-formylmaleamate deformylase: LGI35_43420.
5) Maleamate <=> Maleic acid. Reaction R03540. No gene is listed for this step.
6) Maleic acid <=> Fumarate (R01087, EC 5.2.1.1). Catalysed by maleate isomerase: LGI35_07355, LGI35_18465, LGI35_43410.

[Assimilatory nitrate reduction, nitrate => ammonia (module M00531, partly present)]
1) Nitrate <=> Nitrite. Nitrite + Acceptor + H2O <=> Nitrate + Reduced acceptor (R00798, EC 1.7.99.-). Catalysed by assimilatory nitrate reductase electron transfer subunit: LGI35_16385; assimilatory nitrate reductase catalytic subunit: LGI35_05485, LGI35_16350.
2) Nitrite <=> Ammonia. Ammonia + 3 NAD+ + 2 H2O <=> Nitrite + 3 NADH + 3 H+ (R00787, EC 1.7.1.15). Catalysed by nitrite reductase (NADH) large subunit: nirB (LGI35_16390); nitrite reductase (NADH) small subunit: nirD (LGI35_16395).

[Further reactions]
  Acetyl-CoA <=> Malonyl-CoA. ATP + Acetyl-CoA + HCO3- <=> ADP + Orthophosphate + Malonyl-CoA (R00742, EC 6.4.1.2). Catalysed by acetyl-CoA/propionyl-CoA/long-chain acyl-CoA carboxylase, biotin carboxylase, biotin carboxyl carrier protein: LGI35_05120, LGI35_27560.
  3-Hydroxypropionyl-CoA <=> Propenoyl-CoA. 3-Hydroxypropionyl-CoA <=> Propenoyl-CoA + H2O (R03045, EC 4.2.1.116, 4.2.1.17). Catalysed by enoyl-CoA hydratase: LGI35_29910; 3-hydroxyacyl-CoA dehydrogenase / enoyl-CoA hydratase / 3-hydroxybutyryl-CoA epimerase: LGI35_35340; 3-hydroxypropionyl-coenzyme A dehydratase: LGI35_42210.
  Propanoyl-CoA <=> (S)-Methylmalonyl-CoA. ATP + Propanoyl-CoA + HCO3- <=> ADP + Orthophosphate + (S)-Methylmalonyl-CoA (R01859, EC 6.4.1.3). Catalysed by acetyl-CoA/propionyl-CoA/long-chain acyl-CoA carboxylase, biotin carboxylase, biotin carboxyl carrier protein: LGI35_05120, LGI35_27560; propionyl-CoA/long-chain acyl-CoA carboxylase carboxyl transferase subunit: LGI35_05105, LGI35_27580; acyl-CoA carboxylase epsilon subunit: LGI35_27575.
  (S)-Methylmalonyl-CoA <=> (R)-Methylmalonyl-CoA. (R)-Methylmalonyl-CoA <=> (S)-Methylmalonyl-CoA (R02765, EC 5.1.99.1). Catalysed by methylmalonyl-CoA/ethylmalonyl-CoA epimerase: mce (LGI35_29600).
  (R)-Methylmalonyl-CoA <=> Succinyl-CoA (R00833, EC 5.4.99.2). Catalysed by methylmalonyl-CoA mutase: scpA (LGI35_38755), LGI35_38760; methylmalonyl-CoA mutase, N-terminal domain: LGI35_05100, LGI35_27340.
  3-Methylfumaryl-CoA <=> (3S)-Citramalyl-CoA. 3-Methylfumaryl-CoA + H2O <=> (3S)-Citramalyl-CoA (R09282, EC 4.2.1.153). Catalysed by 3-methylfumaryl-CoA hydratase: LGI35_35010.
  2-Hydroxymuconate semialdehyde <=> 2-Hydroxymuconate. 2-Hydroxymuconate semialdehyde + NAD+ + H2O <=> 2-Hydroxymuconate + NADH + H+ (R02762, EC 1.2.1.85). Catalysed by aminomuconate-semialdehyde/2-hydroxymuconate-6-semialdehyde dehydrogenase: LGI35_40735.
  2-Hydroxy-5-methyl-cis,cis-muconic semialdehyde <=> 2-Hydroxy-5-methyl-cis,cis-muconate. 2-Hydroxy-5-methyl-cis,cis-muconic semialdehyde + NAD+ + H2O <=> 2-Hydroxy-5-methyl-cis,cis-muconate + NADH + H+ (R05353, EC 1.2.1.85). Catalysed by aminomuconate-semialdehyde/2-hydroxymuconate-6-semialdehyde dehydrogenase: LGI35_40735.
  (2S)-Ethylmalonyl-CoA <=> (2R)-Ethylmalonyl-CoA (R09979, EC 5.1.99.1). Catalysed by methylmalonyl-CoA/ethylmalonyl-CoA epimerase: mce.
  (2R)-Ethylmalonyl-CoA <=> (2S)-Methylsuccinyl-CoA (R09292, EC 5.4.99.63). Catalysed by ethylmalonyl-CoA mutase: LGI35_34445.
  Oxaloacetate + Acetyl-CoA <=> Citrate. Citrate + CoA <=> Acetyl-CoA + H2O + Oxaloacetate (R00351, EC 2.3.3.1). Catalysed by citrate synthase: LGI35_17680, LGI35_21115, LGI35_32145, LGI35_32150.
  Isocitrate <=> Oxalosuccinate. Isocitrate + NADP+ <=> Oxalosuccinate + NADPH + H+ (R01899, EC 1.1.1.42). Catalysed by isocitrate dehydrogenase: LGI35_08930.
  Oxalosuccinate <=> 2-Oxoglutarate. Oxalosuccinate <=> 2-Oxoglutarate + CO2 (R00268, EC 1.1.1.42). Catalysed by isocitrate dehydrogenase: LGI35_08930.
  2-Oxoglutarate <=> L-Glutamate. L-Glutamate + NADP+ + H2O <=> 2-Oxoglutarate + Ammonia + NADPH + H+ (R00248, EC 1.4.1.13, 1.4.1.3, 1.4.1.4). Catalysed by glutamate dehydrogenase (NAD(P)+): LGI35_35590; glutamate dehydrogenase (NADP+): gdhA (LGI35_04665); glutamate synthase (NADPH) large chain: gltB (LGI35_14030); glutamate synthase (NADPH) small chain: LGI35_13550, LGI35_14025.
  Glycine <=> L-Serine. 5,10-Methylenetetrahydrofolate + Glycine + H2O <=> Tetrahydrofolate + L-Serine (R00945, EC 2.1.2.1). Catalysed by glycine hydroxymethyltransferase: LGI35_04865, LGI35_27055, LGI35_29440, LGI35_29975.
  D-Glycerate <=> 2-Phospho-D-glycerate. D-Glycerate + ATP <=> 2-Phospho-D-glycerate + ADP (R08572, EC 2.7.1.165). Catalysed by glycerate 2-kinase: LGI35_34395.
  2-Phospho-D-glycerate <=> Phosphoenolpyruvate. 2-Phospho-D-glycerate <=> Phosphoenolpyruvate + H2O (R00658, EC 4.2.1.11). Catalysed by enolase 1/2/3: eno (LGI35_19960).
  p-Tolualdehyde <=> Toluate. p-Tolualdehyde + NADP+ + H2O <=> Toluate + NADPH + H+ (R05289, EC 1.2.1.28). Catalysed by benzaldehyde dehydrogenase (NAD): LGI35_37990.
  2-Methylbenzaldehyde <=> o-Toluate. 2-Methylbenzaldehyde + NADP+ + H2O <=> o-Toluate + NADPH + H+ (R05663, EC 1.2.1.28). Catalysed by benzaldehyde dehydrogenase (NAD): LGI35_37990.
  3-Methylbenzaldehyde <=> m-Methylbenzoate. 3-Methylbenzaldehyde + NADP+ + H2O <=> m-Methylbenzoate + NADPH + H+ (R05664, EC 1.2.1.28). Catalysed by benzaldehyde dehydrogenase (NAD): LGI35_37990.
  5,10-Methylenetetrahydromethanopterin <=> 5-Methyl-5,6,7,8-tetrahydromethanopterin. 5,10-Methylenetetrahydromethanopterin + Reduced coenzyme F420 <=> 5-Methyl-5,6,7,8-tetrahydromethanopterin + Coenzyme F420 (R04464, EC 1.5.98.2). Catalysed by 5,10-methylenetetrahydromethanopterin reductase: LGI35_42285.
  Acetate <=> Acetyl-CoA. ATP + Acetate + CoA <=> AMP + Diphosphate + Acetyl-CoA (R00235, EC 6.2.1.1). Catalysed by acetyl-CoA synthetase: acs (LGI35_24640), LGI35_33800.
